A KEGG organism pathway
Organism: Blattabacterium sp. (Cryptocercus kyebangensis) (Prokaryotes > Bacteria > Bacteroidota > Blattabacterium)
Genes are placed on KEGG's reference pathway by orthology. The organism may not use every step.

Reaction sequence 1 (genes listed for only part of it):
1. CO2 + D-Ribulose 1,5-bisphosphate => 3-Phospho-D-glycerate. Reaction R00024. No gene is listed for this step.
2. 3-Phospho-D-glycerate => 3-Phospho-D-glyceroyl phosphate. ATP + 3-Phospho-D-glycerate <=> ADP + 3-Phospho-D-glyceroyl phosphate (R01512, EC 2.7.2.3). Catalysed by phosphoglycerate kinase: pgk (DM815_01450).
3. 3-Phospho-D-glyceroyl phosphate => D-Glyceraldehyde 3-phosphate. D-Glyceraldehyde 3-phosphate + Orthophosphate + NAD+ <=> 3-Phospho-D-glyceroyl phosphate + NADH + H+ (R01061, EC 1.2.1.12). Catalysed by glyceraldehyde 3-phosphate dehydrogenase (phosphorylating): gap (DM815_00215).
4. D-Glyceraldehyde 3-phosphate <=> Glycerone phosphate (R01015, EC 5.3.1.1). Catalysed by triosephosphate isomerase (TIM): DM815_00495.
5. D-Glyceraldehyde 3-phosphate + Glycerone phosphate => D-Fructose 1,6-bisphosphate. D-Fructose 1,6-bisphosphate <=> Glycerone phosphate + D-Glyceraldehyde 3-phosphate (R01068, EC 4.1.2.13). Catalysed by fructose-bisphosphate aldolase, class II: DM815_02365.
6. D-Fructose 1,6-bisphosphate => D-Fructose 6-phosphate. D-Fructose 1,6-bisphosphate + H2O <=> D-Fructose 6-phosphate + Orthophosphate (R00762, EC 3.1.3.11). Catalysed by fructose-1,6-bisphosphatase I: DM815_02530.
7. D-Fructose 6-phosphate + D-Glyceraldehyde 3-phosphate <=> D-Erythrose 4-phosphate + D-Xylulose 5-phosphate (R01067, EC 2.2.1.1). Catalysed by transketolase: DM815_01990, DM815_01995.
8. D-Erythrose 4-phosphate + Glycerone phosphate => Sedoheptulose 1,7-bisphosphate. Sedoheptulose 1,7-bisphosphate <=> Glycerone phosphate + D-Erythrose 4-phosphate (R01829, EC 4.1.2.13). Catalysed by fructose-bisphosphate aldolase, class II: DM815_02365.
9. From the product of step 7: D-Erythrose 4-phosphate + D-Fructose 6-phosphate => Sedoheptulose 7-phosphate + D-Glyceraldehyde 3-phosphate. Sedoheptulose 7-phosphate + D-Glyceraldehyde 3-phosphate <=> D-Erythrose 4-phosphate + D-Fructose 6-phosphate (R08575, EC 2.2.1.2). Catalysed by transaldolase: fsa (DM815_01050).
10. From the product of step 8: Sedoheptulose 1,7-bisphosphate => Sedoheptulose 7-phosphate. Reaction R01845. No gene is listed for this step.
11. Sedoheptulose 7-phosphate + D-Glyceraldehyde 3-phosphate <=> D-Ribose 5-phosphate + D-Xylulose 5-phosphate (R01641, EC 2.2.1.1). Catalysed by transketolase: DM815_01990, DM815_01995.
12. D-Ribose 5-phosphate <=> D-Ribulose 5-phosphate (R01056, EC 5.3.1.6). Catalysed by ribose 5-phosphate isomerase B: DM815_01455.
13. From the product of step 11: D-Xylulose 5-phosphate => D-Ribulose 5-phosphate. D-Ribulose 5-phosphate <=> D-Xylulose 5-phosphate (R01529, EC 5.1.3.1). Catalysed by ribulose-phosphate 3-epimerase: rpe (DM815_01710).
14. D-Ribulose 5-phosphate => D-Ribulose 1,5-bisphosphate. Reaction R01523. No gene is listed for this step.

Further reactions:
- Oxaloacetate => (S)-Malate. (S)-Malate + NAD+ <=> Oxaloacetate + NADH + H+ (R00342, EC 1.1.1.37). Catalysed by malate dehydrogenase: mdh (DM815_03060).
- Oxaloacetate => Phosphoenolpyruvate. ATP + Oxaloacetate <=> ADP + Phosphoenolpyruvate + CO2 (R00341, EC 4.1.1.49). Catalysed by phosphoenolpyruvate carboxykinase (ATP): pckA (DM815_00360).
- (S)-Malate <=> Pyruvate + CO2. (S)-Malate + NADP+ <=> Pyruvate + CO2 + NADPH + H+ (R00216, EC 1.1.1.40). Catalysed by malate dehydrogenase (oxaloacetate-decarboxylating)(NADP+): DM815_02030.

The pathway described above: Carbon fixation in photosynthetic organisms - Blattabacterium sp. (Cryptocercus kyebangensis)
KEGG pathway blck00710
Class: Metabolism > Energy metabolism
